Organism: Mus musculus
Category: Metabolite Pathway / Metabolic
Propagated by homology from SMP0021377

## Description
A triglyceride (TG, triacylglycerol, TAG, or triacylglyceride) is an ester derived from glycerol and three fatty acids. Triglycerides are the main constituents of body fat in humans and other animals, as well as vegetable fat. They are also present in the blood to enable the bidirectional transference of adipose fat and blood glucose from the liver, and are a major component of human skin oils (Wikipedia). De novo biosynthesis of triglycerides is also known as the phosphatidic acid pathway, and it is mainly associated with the liver and adipose tissue. All membrane-localized enzymes are coloured dark green in the image. First, dihydroxyacetone phosphate (or glycerone phosphate) from glycolysis is used by the cytosolic enzyme glycerol-3-phosphate dehydrogenase [NAD(+)] to synthesize sn-glycerol 3-phosphate. Second, the mitochondrial outer membrane enzyme glycerol-3-phosphate acyltransferase esterifies an acyl-group to the sn-1 position of sn-glycerol 3-phosphate to form 1-acyl-sn-glycerol 3-phosphate (lysophosphatidic acid or LPA). The next three steps are localized to the endoplasmic reticulum membrane. The enzyme 1-acyl-sn-glycerol-3-phosphate acyltransferase converts LPA into phosphatidic acid (1,2-diacyl-sn-glycerol 3-phosphate) by esterifying an acyl-group to the sn-2 position of the glycerol backbone. Next, magnesium-dependent phosphatidate phosphatase catalyzes the conversion of phosphatidic acid into diacylglycerol. Last, the enzyme diacylglycerol O-acyltransferase synthesizes triacylglycerol from diacylglycerol and a fatty acyl-CoA.

## Reactions and transport
1. NADH + Dihydroxyacetone phosphate + Hydrogen Ion => NAD + Glycerol 3-phosphate; enzyme: Glycerol-3-phosphate dehydrogenase [NAD(+)], cytoplasmic (Gpd1)
2. Palmitoleyl-CoA + Glycerol 3-phosphate => Coenzyme A + LPA(16:1(9Z)/0:0); enzyme: Glycerol-3-phosphate acyltransferase 1, mitochondrial (Gpam)
3. Transport: LPA(16:1(9Z)/0:0) [Mitochondrial Outer Membrane] => LPA(16:1(9Z)/0:0) [Endoplasmic Reticulum Membrane]
4. Gondoyl-CoA + LPA(16:1(9Z)/0:0) => Coenzyme A + PA(16:1(9Z)/20:1(11Z)); enzyme: 1-acyl-sn-glycerol-3-phosphate acyltransferase beta (Agpat2)
5. PA(16:1(9Z)/20:1(11Z)) + Water => DG(16:1(9Z)/20:1(11Z)/0:0) + Phosphate; enzyme: Phosphatidate phosphatase LPIN1 (Lpin1)
6. Osbondoyl-CoA + DG(16:1(9Z)/20:1(11Z)/0:0) => TG(16:1(9Z)/20:1(11Z)/22:5(4Z,7Z,10Z,13Z,16Z)) + Coenzyme A; enzyme: Diacylglycerol O-acyltransferase 1 (Dgat1)

## Linked pathways
Glycolysis via Dihydroxyacetone phosphate

## Proteins
Diacylglycerol O-acyltransferase 1 (Dgat1, Q9Z2A7); Glycerol-3-phosphate acyltransferase 1, mitochondrial (Gpam, Q61586); Phosphatidate phosphatase LPIN1 (Lpin1, Q91ZP3); 1-acyl-sn-glycerol-3-phosphate acyltransferase beta (Agpat2, Q8K3K7); Glycerol-3-phosphate dehydrogenase [NAD(+)], cytoplasmic (Gpd1, P13707)

## Metabolites
Coenzyme A; DG(16:1(9Z)/20:1(11Z)/0:0); Dihydroxyacetone phosphate; Glycerol 3-phosphate; Gondoyl-CoA; Hydrogen Ion; LPA(16:1(9Z)/0:0); NAD; NADH; Osbondoyl-CoA; PA(16:1(9Z)/20:1(11Z)); Palmitoleyl-CoA; Phosphate; TG(16:1(9Z)/20:1(11Z)/22:5(4Z,7Z,10Z,13Z,16Z)); Water

## References
PMID 8944226, PMID 3027100, PMID 3755721, PMID 3015943, PMID 11792863, PMID 11138012, PMID 16141072

Pathway: De Novo Triacylglycerol Biosynthesis TG(16:1(9Z)/20:1(11Z)/22:5(4Z,7Z,10Z,13Z,16Z)) (SMP0065672, PW066682)